Organism: Escherichia coli K-12 MG1655
Source: ECMDB

Proteins
1-acyl-sn-glycerol-3-phosphate acyltransferase (plsC, b3018, P26647); Acyl carrier protein (acpP, b1094, P0A6A8); CDP-diacylglycerol--serine O-phosphatidyltransferase (pssA, b2585, P23830); Cardiolipin synthase C (clsC, b1046, P75919); Glycerol-3-phosphate acyltransferase (plsB, b4041, P0A7A7); Glycerol-3-phosphate dehydrogenase [NAD(P)+] (gpsA, b3608, P0A6S7); Phosphatidate cytidylyltransferase (cdsA, b0175, P0ABG1); Phosphatidylglycerophosphatase A (pgpA, b0418, P18200); Phosphatidylglycerophosphatase B (pgpB, b1278, P0A924); Phosphatidylserine decarboxylase proenzyme (psd, b4160, P0A8K1)

Metabolites
CDP-DG(18:1(11Z)/19:0); CL(18:1(11Z)/19:0/14:0/14:0); Carbon dioxide; Coenzyme A; Cytidine monophosphate; Cytidine triphosphate; DG(18:1(11Z)/19:0/0:0); DG(19:1(9Z)/18:1(9Z)/0:0); Dihydroxyacetone phosphate; Ethanolamine; Glycerol 3-phosphate; Hydrogen ion; L-Serine; LPA(18:1(9Z)/0:0); NADP; NADPH; Octadecenoyl-CoA (N-C18:1CoA); PE(18:1(11Z)/19:0); PE(19:0/14:0); PG(14:0/14:0); PGP(14:0/14:0); PS(18:1(11Z)/19:0); PS(19:0/14:0); Phosphate; Pyrophosphate; Stearoyl-CoA; Water

Reactions of these enzymes among the pathway's metabolites
1. Dihydroxyacetone phosphate + Hydrogen Ion + NADPH => NADP + Glycerol 3-phosphate; enzyme: Glycerol-3-phosphate dehydrogenase [NAD(P)+] (gpsA)
2. 2 DG(18:1(11Z)/19:0/0:0) + Cytidine triphosphate + Hydrogen Ion => 2 CDP-DG(18:1(11Z)/19:0) + Pyrophosphate; enzyme: Phosphatidate cytidylyltransferase (cdsA)
3. CDP-DG(18:1(11Z)/19:0) + L-Serine => PS(18:1(11Z)/19:0) + Cytidine monophosphate + Hydrogen Ion; enzyme: CDP-diacylglycerol--serine O-phosphatidyltransferase (pssA)
4. PS(18:1(11Z)/19:0) + Hydrogen Ion => PE(18:1(11Z)/19:0) + Carbon dioxide; enzyme: Phosphatidylserine decarboxylase proenzyme (psd)
5. PGP(14:0/14:0) + Water => PG(14:0/14:0) + Phosphate; enzyme: Phosphatidylglycerophosphatase A (pgpA), Phosphatidylglycerophosphatase B (pgpB)
6. PE(18:1(11Z)/19:0) + PG(14:0/14:0) => Ethanolamine + CL(18:1(11Z)/19:0/14:0/14:0); enzyme: Cardiolipin synthase C (clsC)
7. PS(19:0/14:0) + Hydrogen Ion => PE(19:0/14:0) + Carbon dioxide; enzyme: Phosphatidylserine decarboxylase proenzyme (psd)

Pathway: phospholipid biosynthesis (CL(18:1(11Z)/19:0/14:0/14:0)) (PW001979)